# Cardiolipin Biosynthesis CL(22:6(4Z,7Z,10Z,13Z,16Z,19Z)/22:5(4Z,7Z,10Z,13Z,16Z)/18:0/20:2(11Z,14Z)) (SMP0341208)

Organism: Mus musculus
Category: Metabolite Pathway / Metabolic

## Description
Cardiolipin (CL) is an important component of the inner mitochondrial membrane where it constitutes about 20% of the total lipid composition. It is essential for the optimal function of numerous enzymes that are involved in mitochondrial energy metabolism (Wikipedia). Cardiolipin biosynthesis occurs mainly in the mitochondria, but there also exists an alternative synthesis route for CDP-diacylglycerol that takes place in the endoplasmic reticulum. This second route may supplement this pathway. All membrane-localized enzymes are coloured dark green in the image. First, dihydroxyacetone phosphate (or glycerone phosphate) from glycolysis is used by the cytosolic enzyme glycerol-3-phosphate dehydrogenase [NAD(+)] to synthesize sn-glycerol 3-phosphate. Second, the mitochondrial outer membrane enzyme glycerol-3-phosphate acyltransferase esterifies an acyl-group to the sn-1 position of sn-glycerol 3-phosphate to form 1-acyl-sn-glycerol 3-phosphate (lysophosphatidic acid or LPA). Third, the enzyme 1-acyl-sn-glycerol-3-phosphate acyltransferase converts LPA into phosphatidic acid (PA or 1,2-diacyl-sn-glycerol 3-phosphate) by esterifying an acyl-group to the sn-2 position of the glycerol backbone. PA is then transferred to the inner mitochondrial membrane to continue cardiolipin synthesis. Fourth, magnesium-dependent phosphatidate cytidylyltransferase catalyzes the conversion of PA into CDP-diacylglycerol. Fifth, CDP-diacylglycerol--glycerol-3-phosphate 3-phosphatidyltransferase synthesizes phosphatidylglycerophosphate (PGP). Sixth, phosphatidylglycerophosphatase and protein-tyrosine phosphatase dephosphorylates PGP to form phosphatidylglycerol (PG). Last, cardiolipin synthase catalyzes the synthesis of cardiolipin by transferring a phosphatidyl group from a second CDP-diacylglycerol to PG. It requires a divalent metal cation cofactor.

## References
PMID 3027100, PMID 3755721, PMID 3015943, PMID 1721057, PMID 16682971, PMID 16141072